Drug metabolism - other enzymes in Legionella pneumophila
Subsystem of 446.995 (emmamglass/PATHGENN), a genome-scale metabolic model of Legionella pneumophila. It holds 14 reactions and 13 genes.
The model file names no subsystems; reactions are grouped by the subsystem or pathway that their identifiers have in BiGG, VMH, KEGG or MetaCyc, so a group may be only a fragment of its pathway.
The model names genes by KEGG entries, such as lpn:lpg1435. These are probably homologs, not this organism's own genes.

1. 5'-deoxy-5-fluorocytidine aminohydrolase (rxn11749_c), EC 3.5.4.5
   5'-Deoxy-5-fluorocytidine + H2O + H+ ⇌ Doxifluridine + NH3  (cytosol)
   Genes: lpn:lpg1435

2. acetyl-CoA:acetylhydrazine N-acetyltransferase (rxn11778_c), EC 2.3.1.5
   Acetylhydrazine + Acetyl-CoA → Diacetylhydrazine + CoA  (cytosol)
   Genes: mhib:MHIB_33190

3. acetyl-CoA: isoniazid N-acetyltransferase (rxn11776_c), EC 2.3.1.5
   Isoniazid + Acetyl-CoA → N-Acetylisoniazid + CoA  (cytosol)
   Genes: mhib:MHIB_33190

4. 6-Methylthiopurine 5'-Monophosphate Ribonucleotide:Diphosphate Phospho-D-Ribosyltransferase (rxn11766_c), EC 2.4.2.8
   6-Methylmercaptopurine + PRPP ⇌ 6-Methylthioinosine-5'-monophosphate + PPi + H+  (cytosol)
   Genes: lpf:lpl1507

5. S-Adenosyl-L-Methionine:6-Thioinosine 5'-Monophosphate S-Methyltransferase (rxn11767_c), EC 2.1.1.67
   S-Adenosyl-L-methionine + 6-Thioinosine 5'-monophosphate ⇌ S-Adenosyl-homocysteine + H+ + 6-Methylthioinosine-5'-monophosphate  (cytosol)
   Genes: lpf:lpl2747

6. S-Adenosyl-L-Methionine:6-Thioguanosine Monophosphate S-Methyltransferase (rxn11774_c), EC 2.1.1.67
   S-Adenosyl-L-methionine + 6-Thioguanosine monophosphate ⇌ 6-Methylthioguanosine monophosphate + S-Adenosyl-homocysteine + H+  (cytosol)
   Genes: lpf:lpl2747

7. 6-Thioinosine 5'-Monophosphate:Diphosphate Phospho-D-Ribosyltransferase (rxn11765_c), EC 2.4.2.8
   Mercaptopurine + PRPP ⇌ 6-Thioinosine 5'-monophosphate + PPi + H+  (cytosol)
   Genes: lpf:lpl1507

8. 6-thioinosine 5'-monophosphate:NAD+ oxidoreductase (rxn11768_c), EC 1.1.1.205
   6-Thioinosine 5'-monophosphate + H2O + NAD ⇌ 6-Thioxanthine 5'-monophosphate + NADH + H+  (cytosol)
   Genes: lph:LPV_3198 or lpn:lpg1723

9. 6-Thioxanthine 5'-Monophosphate:L-Glutamine Amido-Ligase (Amp-Forming) (rxn11772_c), EC 6.3.5.2
   H2O + ATP + L-Glutamine + 6-Thioxanthine 5'-monophosphate ⇌ 6-Thioguanosine monophosphate + PPi + AMP + L-Glutamate + 3 H+  (cytosol)
   Genes: lpo:LPO_1761 or ftu:FTT_0909

10. 6-Thioguanosine Monophosphate:Diphosphate Phospho-D-Ribosyltransferase (rxn11773_c), EC 2.4.2.8
   Thioguanine + PRPP ⇌ 6-Thioguanosine monophosphate + PPi + H+  (cytosol)
   Genes: lpf:lpl1507

11. 5-fluorouridine:phosphate alpha-D-ribosyltransferase (rxn11757_c), EC 2.4.2.3
   5-FU + Ribose 1-phosphate → 5-Fluorouridine + Phosphate  (cytosol)
   Genes: lpo:LPO_1413

12. ATP:5-fluorouridine 5'-phosphotransferase (rxn11760_c), EC 2.7.1.48
   5-Fluorouridine + ATP ⇌ 5-Fluorouridine monophosphate + ADP + H+  (cytosol)
   Genes: lph:LPV_2130 or lpn:lpg1165 or lpf:lpl0560

13. S-Adenosyl-L-methionine:thiopurine S-methyltransferase (rxn02629_c), EC 2.1.1.67
   Thiopurine + S-Adenosyl-L-methionine → Thiopurine S-methylether + S-Adenosyl-homocysteine + H+  (cytosol)
   Genes: lpf:lpl2747

14. ATP:5-fluorodeoxyuridine 5'-phosphotransferase (rxn11761_c), EC 2.7.1.21
   Floxuridine + ATP ⇌ 5-Fluorodeoxyuridine monophosphate + ADP + H+  (cytosol)
   Genes: lpf:lpl0673